Klebsiella_oxytoca_Metacyc (JunGeng/Microbiota-D3), a genome-scale metabolic model of Klebsiella oxytoca: subsystems with one or two reactions (part 1 of 7)

autoinducer CAI-1 biosynthesis
1. CAI-1 synthase (RXN-16242)
   tridecane-3,4-dione + NADPH + H+ => CAI-1 + NADP+  (system)
   Genes: WP_047724011.1

diacylglycerol and triacylglycerol biosynthesis
1. glycerol-3-phosphate-O-acyltransferase;acyl-CoA:sn-glycerol-3-phosphate 1-O-acyltransferase;glycerol-3-phosphate O-acyltransferase;glycerol-3-phosphate acyltransferase (RXN-1381), EC 2.3.1.15
   ACYL-COA + sn-glycerol 3-phosphate => ACYL-SN-GLYCEROL-3P + coenzyme A  (system)
   Genes: WP_004097770.1
2. lysophosphatidate acyltransferase;acyl-CoA:1-acyl-sn-glycerol-3-phosphate 2-O-acyltransferase;1-acyl-sn-glycerol-3-phosphate acyltransferase gamma;1-acyl-sn-glycerol-3-phosphate acyltransferase epsilon;1-acyl-sn-glycerol-3-phosphate acyl transferase;1-acyl-sn-glycerol-3-phosphate acyltransferase delta;1-acyl-sn-glycerol-3-phosphate acyltransferase beta;1-acyl-sn-glycero-3-phosphate acyltransferase (RXN-1623), EC 2.3.1.51
   ACYL-COA + ACYL-SN-GLYCEROL-3P => coenzyme A + 1-acyl-2-hexadecenoyl-sn-glycero-3-phosphate  (system)
   Genes: WP_004125254.1

hydrogen sulfide biosynthesis II (mammalian)
1. L-cysteine desulfhydrase;L-cysteine desulfidase (LCYSDESULF-RXN), EC 4.4.1.1, 4.4.1.28
   L-cysteine + H2O => ammonium + hydrogen sulfide + pyruvate  (system)
   Genes: WP_014230319.1 or WP_025106638.1 or WP_032719254.1 or WP_047722907.1 or WP_071846027.1

L-lactaldehyde degradation (anaerobic)
1. L-1,2-propanediol oxidoreductase;L-lactaldehyde reductase (LACTALDREDUCT-RXN), EC 1.1.1.77
   NAD+ + (S)-propane-1,2-diol <=> (S)-lactaldehyde + NADH + H+  (system)
   Genes: WP_025106558.1 or WP_032750855.1 or WP_047723008.1

methylglyoxal degradation V
1. lactaldehyde dehydrogenase;NAD+ L-lactaldehyde dehydrogenase (LACTALDDEHYDROG-RXN), EC 1.2.1.22
   (S)-lactaldehyde + NAD+ + H2O => (S)-lactate + NADH + 2 H+  (system)
   Genes: WP_032693447.1

lactate biosynthesis (archaea)
1. L-fuculose-phosphate aldolase;L-fuculose-1-phosphate aldolase (FUCPALDOL-RXN), EC 4.1.2.17
   L-fuculose 1-phosphate => glycerone phosphate + (S)-lactaldehyde  (system)
   Genes: WP_004853673.1
2. lactaldehyde dehydrogenase;NAD+ L-lactaldehyde dehydrogenase (LACTALDDEHYDROG-RXN), EC 1.2.1.22
   (S)-lactaldehyde + NAD+ + H2O => (S)-lactate + NADH + 2 H+  (system)
   Genes: WP_032693447.1

L-lactaldehyde degradation (aerobic)
1. lactaldehyde dehydrogenase;NAD+ L-lactaldehyde dehydrogenase (LACTALDDEHYDROG-RXN), EC 1.2.1.22
   (S)-lactaldehyde + NAD+ + H2O => (S)-lactate + NADH + 2 H+  (system)
   Genes: WP_032693447.1
2. L-lactate dehydrogenase (L-LACTDEHYDROGFMN-RXN)
   ETR-Quinones + (S)-lactate => ETR-Quinols + pyruvate  (system)
   Genes: WP_047722820.1
   Evidence: PMID 15911532

pyruvate fermentation to propanoate II (acrylate pathway)
1. lactate CoA-transferase;(R)-lactate-CoA transferase (LACCOA-RXN), EC 2.8.3.1
   (R)-lactate + propanoyl-CoA <=> (R)-lactoyl-CoA + propanoate  (system)
   Genes: WP_032751153.1
2. propionate CoA-transferase;propanoate-CoA transferase (PROPIONATE-COA-TRANSFERASE-RXN), EC 2.8.3.1
   acetyl-CoA + propanoate <=> acetate + propanoyl-CoA  (system)
   Genes: WP_032751153.1

L-rhamnose degradation III
1. L-rhamnoate dehydratase;L-rhamnonate dehydratase (L-RHAMNONATE-DEHYDRATASE-RXN), EC 4.2.1.90
   L-rhamnonate => 2-dehydro-3-deoxy-L-rhamnonate + H2O  (system)
   Genes: WP_047723177.1

pyruvate fermentation to lactate
1. L-lactate dehydrogenase (L-LACTATE-DEHYDROGENASE-RXN), EC 1.1.1.27
   (S)-lactate + NAD+ <=> NADH + H+ + pyruvate  (system)
   Genes: WP_047723752.1

UDP-N-acetyl-D-galactosamine biosynthesis III
1. phosphohexose isomerase;phosphoglucose isomerase;glucose-6-phosphate isomerase;Glucose-6-phosphate isomerase;glucose 6-phosphate isomerase (PGLUCISOM-RXN), EC 5.3.1.9
   D-glucose-6-phosphate <=> beta-D-fructofuranose 6-phosphate  (system)
   Genes: WP_047722736.1
2. glutamine:fructose-6-phosphate amidotransferase;D-glucosamine-6-phosphate synthase;glutaminemdashfructose-6-phosphate transaminase;glucosamine:fructose-6-phosphate aminotransferase;L-glutaminemdashD-fructose-6-phosphate aminotransferase;glucosamine-fructose-6-phosphate aminotransferase (L-GLN-FRUCT-6-P-AMINOTRANS-RXN), EC 2.6.1.16
   beta-D-fructofuranose 6-phosphate + L-glutamine <=> D-Glucosamine phosphate + L-glutamate  (system)
   Genes: WP_047722786.1

CMP-legionaminate biosynthesis I
1. glutamine:fructose-6-phosphate amidotransferase;D-glucosamine-6-phosphate synthase;glutaminemdashfructose-6-phosphate transaminase;glucosamine:fructose-6-phosphate aminotransferase;L-glutaminemdashD-fructose-6-phosphate aminotransferase;glucosamine-fructose-6-phosphate aminotransferase (L-GLN-FRUCT-6-P-AMINOTRANS-RXN), EC 2.6.1.16
   beta-D-fructofuranose 6-phosphate + L-glutamine <=> D-Glucosamine phosphate + L-glutamate  (system)
   Genes: WP_047722786.1
2. phosphoglucosamine mutase (5.4.2.10-RXN), EC 5.4.2.10
   D-Glucosamine phosphate <=> alpha-D-glucosamine 1-phosphate  (system)
   Genes: WP_014226977.1

L-arabinose degradation II
1. L-arabitol dehydrogenase;L-arabinitol 4-dehydrogenase (L-ARABINITOL-4-DEHYDROGENASE-RXN), EC 1.1.1.12
   L-arabinitol + NAD+ <=> L-xylulose + NADH + H+  (system)
   Genes: WP_004848867.1

salidroside biosynthesis
1. tyrosol dehydrogenase;tyrosol:NAD+oxidoreductase (RXN3O-4113), EC 1.1.1.1
   (4-hydroxyphenyl)acetaldehyde + NADH + H+ => 4-tyrosol + NAD+  (system)
   Genes: WP_032694203.1

L-tyrosine degradation III
1. tyrosol dehydrogenase;tyrosol:NAD+oxidoreductase (RXN3O-4113), EC 1.1.1.1
   (4-hydroxyphenyl)acetaldehyde + NADH + H+ => 4-tyrosol + NAD+  (system)
   Genes: WP_032694203.1
2. L-tyrosine transaminase;tyrosine aminotransferase;L-tyrosine:2-oxoglutarate aminotransferase (TYROSINE-AMINOTRANSFERASE-RXN), EC 2.6.1.27, 2.6.1.5, 2.6.1.57
   2-oxoglutarate + L-tyrosine <=> L-glutamate + 3-(4-hydroxyphenyl)pyruvate  (system)
   Genes: WP_009653304.1 or WP_032747494.1

Entner-Doudoroff shunt
1. phosphogluconate dehydratase (PGLUCONDEHYDRAT-RXN), EC 4.2.1.12
   D-gluconate 6-phosphate => 2-dehydro-3-deoxy-D-gluconate 6-phosphate + H2O  (system)
   Genes: WP_025106126.1
2. 2-dehydro-3-deoxy-D-gluconate-6-phosphate aldolase;2-keto-3-deoxygluconate 6-phosphate aldolase;2-dehydro-3-deoxy-phosphogluconate aldolase;2-dehydro-3-deoxy-D-gluconate-6-phosphate D-glyceraldehyde-3-phosphate-lyase (pyruvate-forming) (KDPGALDOL-RXN), EC 4.1.2.55, 4.1.2.14
   2-dehydro-3-deoxy-D-gluconate 6-phosphate => D-glyceraldehyde 3-phosphate + pyruvate  (system)
   Genes: WP_014226798.1 or WP_014227653.1 or WP_047723547.1

Kdo transfer to lipid IVA I
1. lipid IVA (2-6) 3-deoxy-D-manno-octulosonic acid transferase (KDOTRANS-RXN), EC 2.4.99.12
   CMP-3-deoxy-beta-D-manno-octulosonate + lipid IVA => CMP + alpha-Kdo-(2rarr6)-lipid IVA + H+  (system)
   Genes: WP_014227249.1
2. (KDO)-lipid IVA (2-4) 3-deoxy-D-manno-octulosonic acid transferase;KDO transferase (KDOTRANS2-RXN), EC 2.4.99.13
   CMP-3-deoxy-beta-D-manno-octulosonate + alpha-Kdo-(2rarr6)-lipid IVA => CMP + alpha-Kdo-(2->4)-alpha-Kdo-(2->6)-lipid IVA + H+  (system)
   Genes: WP_014227249.1

Kdo transfer to lipid IVA II
1. lipid IVA (2-6) 3-deoxy-D-manno-octulosonic acid transferase (KDOTRANS-RXN), EC 2.4.99.12
   CMP-3-deoxy-beta-D-manno-octulosonate + lipid IVA => CMP + alpha-Kdo-(2rarr6)-lipid IVA + H+  (system)
   Genes: WP_014227249.1

salicylate biosynthesis I
1. isochorismate synthase;vibriobactin-specific isochorismate synthase (ISOCHORSYN-RXN), EC 5.4.4.2
   chorismate <=> isochorismate  (system)
   Genes: WP_032748646.1 or WP_047723166.1

mono-trans, poly-cis decaprenyl phosphate biosynthesis
1. isopentenyl-diphosphate Delta-isomerase;isopentenyl-diphosphate delta-isomerase;isopentenyl diphosphate isomerase;isopentenyl pyrophosphate isomerase;IPP isomerase (IPPISOM-RXN), EC 5.3.3.2
   isopentenyl diphosphate <=> dimethylallyl diphosphate  (system)
   Genes: WP_032751178.1
2. geranyl pyrophosphate synthase;dimethylallyltransferase;geranylpyrophosphate synthase;geranyl diphosphate synthase;dimethylallyltranstransferase (GPPSYN-RXN), EC 2.5.1.1
   dimethylallyl diphosphate + isopentenyl diphosphate => geranyl diphosphate + diphosphate  (system)
   Genes: WP_004848218.1

mevalonate pathway III (archaea)
1. isopentenyl-diphosphate Delta-isomerase;isopentenyl-diphosphate delta-isomerase;isopentenyl diphosphate isomerase;isopentenyl pyrophosphate isomerase;IPP isomerase (IPPISOM-RXN), EC 5.3.3.2
   isopentenyl diphosphate <=> dimethylallyl diphosphate  (system)
   Genes: WP_032751178.1
2. acetyl-CoA C-acetyltransferase;acetoacetyl-CoA thiolase;acetyl-CoA acetyltransferase;acetoacetyl-CoA beta-ketothiolase (ACETYL-COA-ACETYLTRANSFER-RXN), EC 2.3.1.9
   2 acetyl-CoA <=> acetoacetyl-CoA + coenzyme A  (system)
   Genes: WP_047722943.1 or WP_047722958.1

mevalonate pathway I
1. isopentenyl-diphosphate Delta-isomerase;isopentenyl-diphosphate delta-isomerase;isopentenyl diphosphate isomerase;isopentenyl pyrophosphate isomerase;IPP isomerase (IPPISOM-RXN), EC 5.3.3.2
   isopentenyl diphosphate <=> dimethylallyl diphosphate  (system)
   Genes: WP_032751178.1
2. acetyl-CoA C-acetyltransferase;acetoacetyl-CoA thiolase;acetyl-CoA acetyltransferase;acetoacetyl-CoA beta-ketothiolase (ACETYL-COA-ACETYLTRANSFER-RXN), EC 2.3.1.9
   2 acetyl-CoA <=> acetoacetyl-CoA + coenzyme A  (system)
   Genes: WP_047722943.1 or WP_047722958.1

isoprene biosynthesis II (engineered)
1. isopentenyl-diphosphate Delta-isomerase;isopentenyl-diphosphate delta-isomerase;isopentenyl diphosphate isomerase;isopentenyl pyrophosphate isomerase;IPP isomerase (IPPISOM-RXN), EC 5.3.3.2
   isopentenyl diphosphate <=> dimethylallyl diphosphate  (system)
   Genes: WP_032751178.1
2. acetyl-CoA C-acetyltransferase;acetoacetyl-CoA thiolase;acetyl-CoA acetyltransferase;acetoacetyl-CoA beta-ketothiolase (ACETYL-COA-ACETYLTRANSFER-RXN), EC 2.3.1.9
   2 acetyl-CoA <=> acetoacetyl-CoA + coenzyme A  (system)
   Genes: WP_047722943.1 or WP_047722958.1

mevalonate pathway II (archaea)
1. isopentenyl-diphosphate Delta-isomerase;isopentenyl-diphosphate delta-isomerase;isopentenyl diphosphate isomerase;isopentenyl pyrophosphate isomerase;IPP isomerase (IPPISOM-RXN), EC 5.3.3.2
   isopentenyl diphosphate <=> dimethylallyl diphosphate  (system)
   Genes: WP_032751178.1
2. acetyl-CoA C-acetyltransferase;acetoacetyl-CoA thiolase;acetyl-CoA acetyltransferase;acetoacetyl-CoA beta-ketothiolase (ACETYL-COA-ACETYLTRANSFER-RXN), EC 2.3.1.9
   2 acetyl-CoA <=> acetoacetyl-CoA + coenzyme A  (system)
   Genes: WP_047722943.1 or WP_047722958.1

L-gulonate degradation
1. L-gulonate 5-dehydrogenase (RXN-15920), EC 1.1.1.380
   L-gulonate + NAD+ => (2S,3S,4S)-2,3,4,6-tetrahydroxy-5-oxohexanoate + NADH + H+  (system)
   Genes: WP_025105779.1

D-glucuronate degradation II
1. D-glucarolactone cycloisomerase (RXN-15907), EC 5.5.1.27
   D-glucaro-1,4-lactone => 5-dehydro-4-deoxy-D-glucarate + H+  (system)
   Genes: WP_047723270.1
   Evidence: PMID 22493433

D-galacturonate degradation II
1. D-galactarolactone cycloisomerase (RXN-15902), EC 5.5.1.27
   D-galactaro-1,4-lactone => 5-dehydro-4-deoxy-D-glucarate + H+  (system)
   Genes: WP_047723270.1
   Evidence: PMID 22493433

enterobactin biosynthesis
1. phosphopantetheinyl transferase (RXN-15889), EC 2.7.8.7
   Myosin light chain + coenzyme A => adenosine 3',5'-bisphosphate + ACP + H+  (system)
   Genes: WP_047724264.1
2. phosphopantetheinyl transferase (ENTDB-RXN), EC 2.7.8.7
   Myosin light chain + coenzyme A => adenosine 3',5'-bisphosphate + ACP + H+  (system)
   Genes: WP_047724264.1

[2Fe-2S] iron-sulfur cluster biosynthesis
1. cysteine desulfurase;L-cysteine desulfurase (RXN-15881), EC 2.8.1.7
   L-cysteine + -Cys- => L-alanine + 3-disulfanylalanine residue  (system)
   Genes: iscS [WP_004134936.1] or WP_047723368.1

L-threonine biosynthesis
1. homoserine kinase (HOMOSERKIN-RXN), EC 2.7.1.39
   ATP + L-homoserine => ADP + O-phospho-L-homoserine + H+  (system)
   Genes: WP_004128739.1
2. threonine synthase (THRESYN-RXN), EC 4.2.3.1
   O-phospho-L-homoserine + H2O => phosphate + L-threonine  (system)
   Genes: WP_047724551.1

L-methionine biosynthesis III
1. cob(I)alamin-dependent methionine synthase (HOMOCYSMETB12-RXN), EC 2.1.1.13
   5-METHYL-THF-GLU-N + L-homocysteine => L-methionine + H4PteGlun  (system)
   Genes: WP_025107717.1
2. cobalamin-independent homocysteine transmethylase;cobalamin-independent methionine synthase;5-methyltetrahydropteroyltriglutamate:homocysteine S-methyltransferase;homocysteine methyltransferase (HOMOCYSMET-RXN), EC 2.1.1.14
   5-methyltetrahydropteroyl tri-L-glutamate + L-homocysteine <=> tetrahydropteroyl tri-L-glutamate + L-methionine  (system)
   Genes: WP_047722753.1

L-methionine salvage from L-homocysteine
1. cob(I)alamin-dependent methionine synthase (HOMOCYSMETB12-RXN), EC 2.1.1.13
   5-METHYL-THF-GLU-N + L-homocysteine => L-methionine + H4PteGlun  (system)
   Genes: WP_025107717.1
2. homocysteine S-methyltransferase;S-methylmethionine homocysteine methyltransferase;S-methyl-L-methionine:homocysteine S-methyltransferase;S-methylmethionine:homocysteine S-methyltransferase (MMUM-RXN), EC 2.1.1.10
   S-methyl-L-methionine + L-homocysteine => 2 L-methionine + H+  (system)
   Genes: WP_047724331.1

FeMo cofactor biosynthesis
1. (R)-homocitrate synthase (HOMOCITRATE-SYNTHASE-RXN), EC 2.3.3.14
   2-oxoglutarate + acetyl-CoA + H2O <=> coenzyme A + (2R)-homocitrate + H+  (system)
   Genes: WP_047723366.1
2. L-cluster synthase (RXN-17025)
   NifB-with-K-cluster + Reduced-ferredoxins + 2 S-Adenosyl-L-methionine + S-sulfanyl-[sulfur acceptor] => S-adenosyl-L-homocysteine + 5'-deoxyadenosine + L-methionine + NifB-with-L-cluster + Oxidized-ferredoxins + H+ + Unsulfurated-Sulfur-Acceptors  (system)
   Genes: WP_047724976.1
   Evidence: PMID 23019652

L-lysine biosynthesis IV
1. (R)-homocitrate synthase (HOMOCITRATE-SYNTHASE-RXN), EC 2.3.3.14
   2-oxoglutarate + acetyl-CoA + H2O <=> coenzyme A + (2R)-homocitrate + H+  (system)
   Genes: WP_047723366.1
2. 2-aminoadipatee:2-oxoglutarate aminotransferase;2-aminoadipate-2-oxoglutarate aminotransferase;L-2-aminoadipate aminotransferase;alpha-aminoadipate aminotransferase (2-AMINOADIPATE-AMINOTRANSFERASE-RXN), EC 2.6.1.39
   2-oxoglutarate + L-2-aminoadipate <=> 2-oxoadipate + L-glutamate  (system)
   Genes: WP_004850592.1 or WP_014227466.1 or WP_032748270.1 or WP_032748288.1 or WP_032749303.1 or WP_047722908.1

coenzyme B biosynthesis
1. (R)-homocitrate synthase (HOMOCITRATE-SYNTHASE-RXN), EC 2.3.3.14
   2-oxoglutarate + acetyl-CoA + H2O <=> coenzyme A + (2R)-homocitrate + H+  (system)
   Genes: WP_047723366.1

L-lysine biosynthesis V
1. (R)-homocitrate synthase (HOMOCITRATE-SYNTHASE-RXN), EC 2.3.3.14
   2-oxoglutarate + acetyl-CoA + H2O <=> coenzyme A + (2R)-homocitrate + H+  (system)
   Genes: WP_047723366.1
2. 2-aminoadipatee:2-oxoglutarate aminotransferase;2-aminoadipate-2-oxoglutarate aminotransferase;L-2-aminoadipate aminotransferase;alpha-aminoadipate aminotransferase (2-AMINOADIPATE-AMINOTRANSFERASE-RXN), EC 2.6.1.39
   2-oxoglutarate + L-2-aminoadipate <=> 2-oxoadipate + L-glutamate  (system)
   Genes: WP_004850592.1 or WP_014227466.1 or WP_032748270.1 or WP_032748288.1 or WP_032749303.1 or WP_047722908.1

2-amino-3-hydroxycyclopent-2-enone biosynthesis
1. 5-aminolevulinate-CoA ligase (RXN-15714)
   5-aminolevulinate + ATP + coenzyme A => AMP + 5-aminolevulinyl-CoA + diphosphate  (system)
   Genes: WP_014226721.1
   Evidence: PMID 20394362

heme a biosynthesis
1. heme o synthase;heme O synthase (HEMEOSYN-RXN), EC 2.5.1.141
   (2E,6E)-farnesyl diphosphate + ferroheme b + H2O => ferroheme o + diphosphate  (system)
   Genes: WP_004129778.1

6-hydroxymethyl-dihydropterin diphosphate biosynthesis V (Pyrococcus)
1. 2-amino-4-hydroxy-6-hydroxymethyldihydropteridine pyrophosphokinase;ATP:2-amino-4-hydroxy-6-hydroxymethyl-7,8-dihydropteridine 6-diphosphotransferase;2-amino-4-hydroxy-6-hydroxymethyldihydropteridine diphosphokinase;6-hydroxymethyl-7,8-dihydropterin pyrophosphokinase (H2PTERIDINEPYROPHOSPHOKIN-RXN), EC 2.7.6.3
   6-(hydroxymethyl)-7,8-dihydropterin + ATP => AMP + (7,8-dihydropterin-6-yl)methyl diphosphate + H+  (system)
   Genes: WP_025106514.1

6-hydroxymethyl-dihydropterin diphosphate biosynthesis IV (Plasmodium)
1. 2-amino-4-hydroxy-6-hydroxymethyldihydropteridine pyrophosphokinase;ATP:2-amino-4-hydroxy-6-hydroxymethyl-7,8-dihydropteridine 6-diphosphotransferase;2-amino-4-hydroxy-6-hydroxymethyldihydropteridine diphosphokinase;6-hydroxymethyl-7,8-dihydropterin pyrophosphokinase (H2PTERIDINEPYROPHOSPHOKIN-RXN), EC 2.7.6.3
   6-(hydroxymethyl)-7,8-dihydropterin + ATP => AMP + (7,8-dihydropterin-6-yl)methyl diphosphate + H+  (system)
   Genes: WP_025106514.1
2. GTP cyclohydrolase;GTP cyclohydrolase I (GTP-CYCLOHYDRO-I-RXN), EC 3.5.4.16
   GTP + H2O => 7,8-dihydroneopterin 3'-triphosphate + formate + H+  (system)
   Genes: folE [WP_004103895.1]

6-hydroxymethyl-dihydropterin diphosphate biosynthesis II (Methanocaldococcus)
1. dihydroneopterin aldolase;7,8-dihydroneopterin aldolase (H2NEOPTERINALDOL-RXN), EC 4.1.2.25
   7,8-dihydroneopterin => 6-(hydroxymethyl)-7,8-dihydropterin + glycolaldehyde  (system)
   Genes: WP_014226889.1
2. 2-amino-4-hydroxy-6-hydroxymethyldihydropteridine pyrophosphokinase;ATP:2-amino-4-hydroxy-6-hydroxymethyl-7,8-dihydropteridine 6-diphosphotransferase;2-amino-4-hydroxy-6-hydroxymethyldihydropteridine diphosphokinase;6-hydroxymethyl-7,8-dihydropterin pyrophosphokinase (H2PTERIDINEPYROPHOSPHOKIN-RXN), EC 2.7.6.3
   6-(hydroxymethyl)-7,8-dihydropterin + ATP => AMP + (7,8-dihydropterin-6-yl)methyl diphosphate + H+  (system)
   Genes: WP_025106514.1

guanine and guanosine salvage
1. guanosine phosphorylase (RXN0-5199), EC 2.4.2.15, 2.4.2.1
   guanosine + phosphate <=> guanine + alpha-D-ribose-1-phosphate  (system)
   Genes: ppnP [WP_004099395.1] or WP_032747853.1 or WP_047723146.1
2. guanine phosphoribosyltransferase (GUANPRIBOSYLTRAN-RXN), EC 2.4.2.8
   guanine + 5-phospho-alpha-D-ribose 1-diphosphate => GMP + diphosphate  (system)
   Genes: WP_004129200.1 or WP_014227950.1

guanine and guanosine salvage II
1. guanine phosphoribosyltransferase (GUANPRIBOSYLTRAN-RXN), EC 2.4.2.8
   guanine + 5-phospho-alpha-D-ribose 1-diphosphate => GMP + diphosphate  (system)
   Genes: WP_004129200.1 or WP_014227950.1

guanine and guanosine salvage III
1. guanosine kinase (GUANOSINEKIN-RXN), EC 2.7.1.73
   ATP + guanosine => ADP + GMP + H+  (system)
   Genes: WP_004137947.1

L-arginine degradation XII
1. guanidinobutyrase;guanidinobutyrate amidinohydrolase (GUANIDINOBUTYRASE-RXN), EC 3.5.3.7
   4-guanidinobutanoate + H2O => 4-aminobutanoate + urea  (system)
   Genes: WP_014226466.1

L-arginine degradation IX (arginine:pyruvate transaminase pathway)
1. guanidinobutyrase;guanidinobutyrate amidinohydrolase (GUANIDINOBUTYRASE-RXN), EC 3.5.3.7
   4-guanidinobutanoate + H2O => 4-aminobutanoate + urea  (system)
   Genes: WP_014226466.1

L-arginine degradation VIII (arginine oxidase pathway)
1. guanidinobutyrase;guanidinobutyrate amidinohydrolase (GUANIDINOBUTYRASE-RXN), EC 3.5.3.7
   4-guanidinobutanoate + H2O => 4-aminobutanoate + urea  (system)
   Genes: WP_014226466.1

L-arginine degradation X (arginine monooxygenase pathway)
1. guanidinobutyrase;guanidinobutyrate amidinohydrolase (GUANIDINOBUTYRASE-RXN), EC 3.5.3.7
   4-guanidinobutanoate + H2O => 4-aminobutanoate + urea  (system)
   Genes: WP_014226466.1

drosopterin and aurodrosopterin biosynthesis
1. GTP cyclohydrolase;GTP cyclohydrolase I (GTP-CYCLOHYDRO-I-RXN), EC 3.5.4.16
   GTP + H2O => 7,8-dihydroneopterin 3'-triphosphate + formate + H+  (system)
   Genes: folE [WP_004103895.1]

threo-tetrahydrobiopterin biosynthesis
1. GTP cyclohydrolase;GTP cyclohydrolase I (GTP-CYCLOHYDRO-I-RXN), EC 3.5.4.16
   GTP + H2O => 7,8-dihydroneopterin 3'-triphosphate + formate + H+  (system)
   Genes: folE [WP_004103895.1]

erythro-tetrahydrobiopterin biosynthesis II
1. GTP cyclohydrolase;GTP cyclohydrolase I (GTP-CYCLOHYDRO-I-RXN), EC 3.5.4.16
   GTP + H2O => 7,8-dihydroneopterin 3'-triphosphate + formate + H+  (system)
   Genes: folE [WP_004103895.1]

erythro-tetrahydrobiopterin biosynthesis I
1. GTP cyclohydrolase;GTP cyclohydrolase I (GTP-CYCLOHYDRO-I-RXN), EC 3.5.4.16
   GTP + H2O => 7,8-dihydroneopterin 3'-triphosphate + formate + H+  (system)
   Genes: folE [WP_004103895.1]

glutathionylspermidine biosynthesis
1. glutathionylspermidine synthetase (GSPSYN-RXN), EC 6.3.1.9, 6.3.1.8
   ATP + glutathione + spermidine => ADP + glutathionylspermidine + H+ + phosphate  (system)
   Genes: WP_009654105.1 or WP_032751293.1

glutathione-mediated detoxification II
1. glutathione S-transferase;glutathione transferase (GSHTRAN-RXN), EC 2.5.1.18
   glutathione + RX => Halide + R-S-G  (system)
   Genes: WP_014227554.1 or WP_047723234.1

glutathione-mediated detoxification I
1. glutathione S-transferase;glutathione transferase (GSHTRAN-RXN), EC 2.5.1.18
   glutathione + RX => Halide + R-S-G  (system)
   Genes: WP_014227554.1 or WP_047723234.1
2. 2-iminopropanoate deaminase (RXN-15127), EC 3.5.99.10
   2-iminopropanoate + H2O => ammonium + pyruvate  (system)
   Genes: WP_004097745.1 or WP_009652347.1

tRNA-uridine 2-thiolation (yeast mitochondria)
1. 5-carboxymethylaminomethyluridineuridine-[tRNA] synthase;5-carboxymethylaminomethyluridine-tRNA synthase (RXN0-7068)
   an oxidized electron carrier + glycine + GTP + (-)CH2H4folate + H2O + a tRNA uridine34 => DIHYDROFOLATE-GLU-N + A(H2) + GDP + 2 H+ + phosphate + 5-carbo-me-ami-me-ur-34-tRNALeu  (system)
   Genes: WP_004855773.1
2. cysteine desulfurase;L-cysteine:[protein cysteine] sulfurtransferase (RXN0-308)
   L-cysteine + -Cys- => L-alanine + C15812  (system)
   Genes: iscS [WP_004134936.1] or WP_047723368.1

5-(carboxymethoxy)uridine biosynthesis
1. carboxy-S-adenosyl-L-methionine synthase (RXN0-7066)
   prephenate + S-Adenosyl-L-methionine => S-adenosyl-S-carboxymethyl-L-homocystein + 3-phenyl-2-oxopropanoate + H2O  (system)
   Genes: WP_009652021.1
2. tRNA U34 carboxymethyltransferase (RXN0-7067)
   5-HYDROXYU34-TRNA + S-adenosyl-S-carboxymethyl-L-homocystein => 5-oxyacetylU34-tRNA + S-adenosyl-L-homocysteine + H+  (system)
   Genes: WP_004852151.1

ipsdienol biosynthesis
1. geranyl pyrophosphate synthase;dimethylallyltransferase;geranylpyrophosphate synthase;geranyl diphosphate synthase;dimethylallyltranstransferase (GPPSYN-RXN), EC 2.5.1.1
   dimethylallyl diphosphate + isopentenyl diphosphate => geranyl diphosphate + diphosphate  (system)
   Genes: WP_004848218.1

(3R)-linalool biosynthesis
1. geranyl pyrophosphate synthase;dimethylallyltransferase;geranylpyrophosphate synthase;geranyl diphosphate synthase;dimethylallyltranstransferase (GPPSYN-RXN), EC 2.5.1.1
   dimethylallyl diphosphate + isopentenyl diphosphate => geranyl diphosphate + diphosphate  (system)
   Genes: WP_004848218.1

stellatic acid biosynthesis
1. geranyl pyrophosphate synthase;dimethylallyltransferase;geranylpyrophosphate synthase;geranyl diphosphate synthase;dimethylallyltranstransferase (GPPSYN-RXN), EC 2.5.1.1
   dimethylallyl diphosphate + isopentenyl diphosphate => geranyl diphosphate + diphosphate  (system)
   Genes: WP_004848218.1
2. farnesyl diphosphate synthase;omega,E,E-farnesyl diphosphate synthase;farnesyl pyrophosphate synthase (FPPSYN-RXN), EC 2.5.1.10
   isopentenyl diphosphate + geranyl diphosphate => (2E,6E)-farnesyl diphosphate + diphosphate  (system)
   Genes: WP_004848218.1

viridicatumtoxin biosynthesis
1. geranyl pyrophosphate synthase;dimethylallyltransferase;geranylpyrophosphate synthase;geranyl diphosphate synthase;dimethylallyltranstransferase (GPPSYN-RXN), EC 2.5.1.1
   dimethylallyl diphosphate + isopentenyl diphosphate => geranyl diphosphate + diphosphate  (system)
   Genes: WP_004848218.1

linalool biosynthesis I
1. geranyl pyrophosphate synthase;dimethylallyltransferase;geranylpyrophosphate synthase;geranyl diphosphate synthase;dimethylallyltranstransferase (GPPSYN-RXN), EC 2.5.1.1
   dimethylallyl diphosphate + isopentenyl diphosphate => geranyl diphosphate + diphosphate  (system)
   Genes: WP_004848218.1

(3S)-linalool biosynthesis
1. geranyl pyrophosphate synthase;dimethylallyltransferase;geranylpyrophosphate synthase;geranyl diphosphate synthase;dimethylallyltranstransferase (GPPSYN-RXN), EC 2.5.1.1
   dimethylallyl diphosphate + isopentenyl diphosphate => geranyl diphosphate + diphosphate  (system)
   Genes: WP_004848218.1

geranyl diphosphate biosynthesis
1. geranyl pyrophosphate synthase;dimethylallyltransferase;geranylpyrophosphate synthase;geranyl diphosphate synthase;dimethylallyltranstransferase (GPPSYN-RXN), EC 2.5.1.1
   dimethylallyl diphosphate + isopentenyl diphosphate => geranyl diphosphate + diphosphate  (system)
   Genes: WP_004848218.1

allantoin degradation IV (anaerobic)
1. ureidoglycolate dehydrogenase (RXN0-7024), EC 1.1.1.350
   (S)-ureidoglycolate + NAD+ => N-carbamoyl-2-oxoglycine + NADH + H+  (system)
   Genes: WP_032748364.1
2. carbamate phosphorylase;carbamate kinase (RXN-14196)
   ATP + carbamate <=> ADP + carbamoyl phosphate  (system)
   Genes: WP_032748371.1 or WP_047723613.1

L-tryptophan degradation II (via pyruvate)
1. tryptophanase (RXN-15578)
   L-tryptophan <=> 2-aminoprop-2-enoate + indole  (system)
   Genes: WP_004128455.1
2. 2-iminopropanoate deaminase (RXN-15127), EC 3.5.99.10
   2-iminopropanoate + H2O => ammonium + pyruvate  (system)
   Genes: WP_004097745.1 or WP_009652347.1

L-ascorbate degradation IV
1. 2-keto-L-gulonate reductase (RXN0-7021)
   2-keto-L-gulonate + NADPH + H+ => L-idonate + NADP+  (system)
   Genes: WP_009652700.1
   Evidence: PMID 10427017

3,5,6-trichloro-2-pyridinol degradation
1. 3,6-dihydroxypyridine-2,5-dione hydrolase (RXN-15576)
   3,6-dihydroxypyridine-2,5-dione + H2O => 5-amino-2,4,5-trioxopentanoate + H+  (system)
   Genes: WP_004849698.1
   Evidence: PMID 24056464

L-ascorbate biosynthesis VI (engineered pathway)
1. 2,5-didehydrogluconate reductase (2-keto-L-gulonate forming);2,5-diketo-D-gluconate reductase (RXN0-7020), EC 1.1.1.346
   2,5-didehydro-D-gluconate + NADPH + H+ => 2-keto-L-gulonate + NADP+  (system)
   Genes: WP_014837458.1 or WP_025105927.1
   Evidence: PMID 3597405, 10427017, 9618487
2. glucose dehydrogenase;D-glucose dehydrogenase (RXN0-6373), EC 1.1.5.2
   D-Glucose + UQ => D-glucono-1,5-lactone + UQH2  (system)
   Genes: WP_025106510.1

proline to cytochrome bo oxidase electron transfer
1. proline dehydrogenase (RXN0-7008), EC 1.5.5.2
   L-proline + UQ => (S)-1-pyrroline-5-carboxylate + H+ + UQH2  (system)
   Genes: WP_032749626.1
2. ubiquinol oxidase (H+-transporting) (RXN0-5268)
   oxygen + 2 UQH2 => 2 UQ + 2 H2O  (system)
   Genes: EL226_RS22540 [WP_004099523.1] or EL226_RS22535 [WP_004099525.1] or WP_004848247.1 or WP_004848249.1

folate polyglutamylation
1. serine hydroxymethyltransferase;5,10-methylenetetrahydrofolate:glycine hydroxymethyltransferase (GLYOHMETRANS-RXN), EC 2.1.2.1
   L-serine + H4PteGlun <=> glycine + (-)CH2H4folate + H2O  (system)
   Genes: WP_009654385.1

glycine betaine degradation II (mammalian)
1. serine hydroxymethyltransferase;5,10-methylenetetrahydrofolate:glycine hydroxymethyltransferase (GLYOHMETRANS-RXN), EC 2.1.2.1
   L-serine + H4PteGlun <=> glycine + (-)CH2H4folate + H2O  (system)
   Genes: WP_009654385.1

glycine biosynthesis I
1. serine hydroxymethyltransferase;5,10-methylenetetrahydrofolate:glycine hydroxymethyltransferase (GLYOHMETRANS-RXN), EC 2.1.2.1
   L-serine + H4PteGlun <=> glycine + (-)CH2H4folate + H2O  (system)
   Genes: WP_009654385.1

glycine betaine degradation I
1. serine hydroxymethyltransferase;5,10-methylenetetrahydrofolate:glycine hydroxymethyltransferase (GLYOHMETRANS-RXN), EC 2.1.2.1
   L-serine + H4PteGlun <=> glycine + (-)CH2H4folate + H2O  (system)
   Genes: WP_009654385.1
2. 2-iminopropanoate deaminase (RXN-15127), EC 3.5.99.10
   2-iminopropanoate + H2O => ammonium + pyruvate  (system)
   Genes: WP_004097745.1 or WP_009652347.1

chitobiose degradation
1. chitin disaccharide deacetylase (RXN0-7001), EC 3.5.1.105
   N,N'-diacetylchitobiose 6'-phosphate + H2O => acetate + N-monoacetylchitobiose 6'-phosphate  (system)
   Genes: WP_047724031.1
2. monoacetylchitobiose-6-phosphate hydrolase (RXN0-7002), EC 3.2.1.86
   N-monoacetylchitobiose 6'-phosphate + H2O => GLUM + N-Acetyl-D-glucosamine 6-phosphate  (system)
   Genes: WP_004855669.1 or WP_009653470.1 or WP_014227265.1 or WP_032718874.1 or WP_047723390.1 or WP_047724006.1

glycerophosphodiester degradation
1. glycerophosphodiester phosphodiesterase;glycerophosphodiesterase;glycerophosphoryl diester phosphodiesterase;phosphatidylglycerol phospholipase C (GLYCPDIESTER-RXN), EC 3.1.4.46
   Glycerophosphodiesters + H2O => Alcohols + sn-glycerol 3-phosphate + H+  (system)
   Genes: WP_047722852.1 or WP_047723186.1

ethylene glycol degradation
1. glycolaldehyde reductase (GLYCOLALDREDUCT-RXN), EC 1.1.1.77
   ethylene glycol + NAD+ <=> glycolaldehyde + NADH + H+  (system)
   Genes: WP_047723008.1
2. glycolaldehyde dehydrogenase (GLYCOLALD-DEHYDROG-RXN), EC 1.2.1.21
   glycolaldehyde + NAD+ + H2O => glycolate + NADH + 2 H+  (system)
   Genes: WP_032693447.1

glycerol degradation II
1. glycerol dehydrogenase (GLYCDEH-RXN), EC 1.1.1.6
   glycerol + NAD+ <=> dihydroxyacetone + NADH + H+  (system)
   Genes: WP_014227433.1 or WP_014228365.1 or WP_047722899.1
2. dihydroxyacetone kinase;dihdyroxyacetone kinase (GLYCERONE-KINASE-RXN), EC 2.7.1.29
   ATP + dihydroxyacetone => ADP + glycerone phosphate + H+  (system)
   Genes: WP_032751349.1

glycerol degradation I
1. glycerol kinase (GLYCEROL-KIN-RXN), EC 2.7.1.30
   ATP + glycerol <=> ADP + sn-glycerol 3-phosphate + H+  (system)
   Genes: WP_004126722.1 or WP_047724265.1

glycerol degradation V
1. glycerol dehydrogenase (GLYCDEH-RXN), EC 1.1.1.6
   glycerol + NAD+ <=> dihydroxyacetone + NADH + H+  (system)
   Genes: WP_014227433.1 or WP_014228365.1 or WP_047722899.1
2. dihydroxyacetone kinase (2.7.1.121-RXN), EC 2.7.1.121
   dihydroxyacetone + phosphoenolpyruvate => glycerone phosphate + pyruvate  (system)
   Genes: WP_009651831.1 or WP_014226902.1 or WP_032751347.1

curcumin degradation
1. NADPH-dependent curcumin reductase (RXN0-6676)
   curcumin + NADPH + H+ => dihydrocurcumin + NADP+  (system)
   Genes: WP_025107882.1
   Evidence: PMID 21467222
2. NADPH-dependent dihydrocurcumin reductase (RXN0-6677)
   dihydrocurcumin + NADPH + H+ => tetrahydrocurcumin + NADP+  (system)
   Genes: WP_025107882.1
   Evidence: PMID 21467222

L-Ndelta-acetylornithine biosynthesis
1. glutamate 5-kinase;gamma-glutamyl kinase (GLUTKIN-RXN), EC 2.7.2.11
   ATP + L-glutamate => ADP + gamma-L-glutamyl 5-phosphate  (system)
   Genes: WP_004848066.1
2. glutamate-5-semialdehyde dehydrogenase;gamma-glutamyl phosphate reductase (GLUTSEMIALDEHYDROG-RXN), EC 1.2.1.41
   gamma-L-glutamyl 5-phosphate + NADPH + H+ => L-glutamate-5-semialdehyde + NADP+ + phosphate  (system)
   Genes: WP_047724345.1

L-ornithine biosynthesis II
1. glutamate 5-kinase;gamma-glutamyl kinase (GLUTKIN-RXN), EC 2.7.2.11
   ATP + L-glutamate => ADP + gamma-L-glutamyl 5-phosphate  (system)
   Genes: WP_004848066.1
2. glutamate-5-semialdehyde dehydrogenase;gamma-glutamyl phosphate reductase (GLUTSEMIALDEHYDROG-RXN), EC 1.2.1.41
   gamma-L-glutamyl 5-phosphate + NADPH + H+ => L-glutamate-5-semialdehyde + NADP+ + phosphate  (system)
   Genes: WP_047724345.1

nitrate reduction V (assimilatory)
1. glutamate dehydrogenase 1 (NADP-dependent);glutamate dehydrogenase 2 (NADP-dependent);glutamate dehydrogenase (NADP-dependent);L-glutamate:NADP+ oxidoreductase (deaminating) (GLUTDEHYD-RXN), EC 1.4.1.4
   L-glutamate + NADP+ + H2O <=> 2-oxoglutarate + ammonium + NADPH + H+  (system)
   Genes: WP_004850048.1 or WP_004854608.1 or WP_025106618.1 or WP_025108152.1 or WP_047723611.1
2. glutamine synthetase;L-glutamine synthetase;cytosolic glutamine synthetase (GLUTAMINESYN-RXN), EC 6.3.1.2
   ammonium + ATP + L-glutamate => ADP + L-glutamine + H+ + phosphate  (system)
   Genes: WP_004127100.1

nitrate reduction VI (assimilatory)
1. glutamate dehydrogenase 1 (NADP-dependent);glutamate dehydrogenase 2 (NADP-dependent);glutamate dehydrogenase (NADP-dependent);L-glutamate:NADP+ oxidoreductase (deaminating) (GLUTDEHYD-RXN), EC 1.4.1.4
   L-glutamate + NADP+ + H2O <=> 2-oxoglutarate + ammonium + NADPH + H+  (system)
   Genes: WP_004850048.1 or WP_004854608.1 or WP_025106618.1 or WP_025108152.1 or WP_047723611.1
2. glutamine synthetase;L-glutamine synthetase;cytosolic glutamine synthetase (GLUTAMINESYN-RXN), EC 6.3.1.2
   ammonium + ATP + L-glutamate => ADP + L-glutamine + H+ + phosphate  (system)
   Genes: WP_004127100.1

L-glutamate biosynthesis III
1. glutamate dehydrogenase 1 (NADP-dependent);glutamate dehydrogenase 2 (NADP-dependent);glutamate dehydrogenase (NADP-dependent);L-glutamate:NADP+ oxidoreductase (deaminating) (GLUTDEHYD-RXN), EC 1.4.1.4
   L-glutamate + NADP+ + H2O <=> 2-oxoglutarate + ammonium + NADPH + H+  (system)
   Genes: WP_004850048.1 or WP_004854608.1 or WP_025106618.1 or WP_025108152.1 or WP_047723611.1

ergothioneine biosynthesis I (bacteria)
1. gamma-glutamylcysteine synthetase;glutamatemdashcysteine ligase;glutamate-cysteine ligase;glutamate--cysteine ligase (GLUTCYSLIG-RXN), EC 6.3.2.2
   ATP + L-cysteine + L-glutamate => ADP + gamma-L-glutamyl-L-cysteine + H+ + phosphate  (system)
   Genes: WP_047723039.1

homoglutathione biosynthesis
1. gamma-glutamylcysteine synthetase;glutamatemdashcysteine ligase;glutamate-cysteine ligase;glutamate--cysteine ligase (GLUTCYSLIG-RXN), EC 6.3.2.2
   ATP + L-cysteine + L-glutamate => ADP + gamma-L-glutamyl-L-cysteine + H+ + phosphate  (system)
   Genes: WP_047723039.1

glutathione biosynthesis
1. gamma-glutamylcysteine synthetase;glutamatemdashcysteine ligase;glutamate-cysteine ligase;glutamate--cysteine ligase (GLUTCYSLIG-RXN), EC 6.3.2.2
   ATP + L-cysteine + L-glutamate => ADP + gamma-L-glutamyl-L-cysteine + H+ + phosphate  (system)
   Genes: WP_047723039.1
2. glutathione synthetase (GLUTATHIONE-SYN-RXN), EC 6.3.2.3
   ATP + glycine + gamma-L-glutamyl-L-cysteine => ADP + glutathione + H+ + phosphate  (system)
   Genes: WP_047722928.1

glutathione-peroxide redox reactions
1. glutathione reductase (GLUTATHIONE-REDUCT-NADPH-RXN), EC 1.8.1.7
   NADPH + glutathione disulfide + H+ => 2 glutathione + NADP+  (system)
   Genes: WP_032751613.1
2. glutathione peroxidase (GLUTATHIONE-PEROXIDASE-RXN), EC 1.11.1.9
   2 glutathione + hydrogen peroxide => glutathione disulfide + 2 H2O  (system)
   Genes: WP_047723642.1

ammonia assimilation cycle I
1. glutamine synthetase;L-glutamine synthetase;cytosolic glutamine synthetase (GLUTAMINESYN-RXN), EC 6.3.1.2
   ammonium + ATP + L-glutamate => ADP + L-glutamine + H+ + phosphate  (system)
   Genes: WP_004127100.1

ammonia assimilation cycle II
1. glutamine synthetase;L-glutamine synthetase;cytosolic glutamine synthetase (GLUTAMINESYN-RXN), EC 6.3.1.2
   ammonium + ATP + L-glutamate => ADP + L-glutamine + H+ + phosphate  (system)
   Genes: WP_004127100.1